Model Exported from COBRA Toolbox (CarolinSchulte/bacteroid-metabolism): Glutamine, glutamate, aspartate, asparagine, arginine, proline metabolism
Organism: an organism or community that the file does not name
4 reactions and 5 genes.

1. aspartate aminotransferase - APT activity (rxn05951), EC 2.6.1.12
   Pyruvate + L-Aspartate → Oxaloacetate + L-Alanine  (cytosol_0)
   Genes: RL_RS17735
   Note: AatA1 detected in bacteroid proteome; essential for symbiosis according to Lodwig et al. 2003; secondary APT activity measured by A. Bourdes (unpublished), reverse APT activity negligible

2. aspartate aminotransferase - GOT activity (rxn02339), EC 2.6.1.1
   2-Oxoglutarate + L-Aspartate ⇌ L-Glutamate + Oxaloacetate  (cytosol_0)
   Genes: RL_RS17735
   Note: AatA1 detected in bacteroid proteome; essential for symbiosis according to Lodwig et al. 2003

3. glutamate synthase (NADPH) (GOGAT) (rxn00085), EC 1.4.1.13
   NADP + 2 L-Glutamate ⇌ NADPH + 2-Oxoglutarate + L-Glutamine + H+  (cytosol_0)
   Genes: RL_RS21075 and RL_RS21080
   Note: The GS-GOGAT system is strongly down-regulated in bacteroids, but GltD and GltB were detected in the bacteroid proteome and was included for simulations concering ammonia assimilation; insertions in both genes cause growth defects on minimal media according to Wheatley et al. 2017

4. glutamine synthetase (rxn00187), EC 6.3.1.2
   ATP + NH3 + L-Glutamate → ADP + Phosphate + L-Glutamine + H+  (cytosol_0)
   Genes: RL_RS12340 or RL_RS18280
   Note: The GS-GOGAT system is strongly down-regulated in bacteroids, but GlnA snd GlnII were detected in the bacteroid proteome and were included for simulations concering ammonia assimilation; insertions in glnII detrimental for bacteroids according to Wheatley et al. 2020